# Cardiolipin Biosynthesis CL(14:0/15:1(11Z)/15:1(11Z)/18:0) (SMP0007926, PW008784)

Organism: Saccharomyces cerevisiae
Category: Metabolite Pathway / Metabolic

## Description
The biosynthesis of cardiolipin (CL) begins in the endoplasmic reticulum. Glycerone phosphate interacts with an NADPH resulting in the release of NADP and glycerol 3-phosphate. Glycerol 3-phosphate reacts with glycerol-3-phosphate O-acyltransferase resulting in the release of 1-acyl-sn-glycerol 3-phosphate (lysophosphatidic acid or LysoPA). The resulting compound reacts with an acyl-CoA via lysophosphatidate acyltransferase, resulting in the release of a phosphatidic acid (PA or 1,2-diacyl-sn-glycerol 3-phosphate). Phosphatidic acid is transported to the mitochondrial outer membrane. Once in, it gets transported into the mitochondrial inner membrane. The phosphatidic acid reacts with cytidine triphosphate through a phosphatidate cytidyltransferase resulting in the release of a CDP-diacylglycerol (CDP-DG). The resulting compound reacts with a glycerol 3-phosphate through a CDP-diacylglycerol-glycerol-3-phosphate 3-phosphatidyltransferase resulting in the release of cytidine monophosphate and phosphatidylglycerophosphate (PGP). PGP reacts with phosphatidylglycerophosphatase GEP4 resulting in the release of phosphatidylglycerol (PG). PG reacts with a CDP-DG through a cardiolipin synthase resulting in the release of CL and cytidine monophosphate. Cardiolipin remodelling begins with the removal of an acyl chain to form 1-monolysocardiolipin (1-MLCL) via the lipase Cld1p. This is followed by the enzyme Taz1p transferring an acyl chain from a phospholipid (e.g. phosphatidylcholine) to reform cardiolipin.

## Reactions
1. Hydrogen Ion + Glycerone phosphate + NADPH => NADP + Glycerol 3-phosphate
2. (2E)-Hexadecenoyl-CoA + Glycerol 3-phosphate => Coenzyme A + 1-palmitoylglycerol 3-phosphate; enzyme: Glycerol-3-phosphate O-acyltransferase (GPT2, SCT1)
3. Palmityl-CoA + 1-palmitoylglycerol 3-phosphate => Coenzyme A + PA(14:0/15:1(11Z)); enzyme: oleoyl-CoA: lysophosphatidate acyltransferase (LOA1, ALE1, TGL4, SLC1, TGL5)
4. Transport: PA(14:0/15:1(11Z)) [Mitochondrial Outer Membrane] => PA(14:0/15:1(11Z)) [Inner Membrane]; transporter: Ups1/Mdm35p heterodimer (UPS1, MDM35)
5. Transport: PA(14:0/15:1(11Z)) [Endoplasmic Reticulum] => PA(14:0/15:1(11Z)) [Mitochondrial Outer Membrane]; transporter: ERMES COMPLEX (MMM1, MDM12, MDM10, MDM34)
6. Cytidine triphosphate + PA(14:0/15:1(11Z)) + Hydrogen Ion => CDP-DG(14:0/15:1(11Z)) + Pyrophosphate; enzyme: Phosphatidate cytidylyltransferase (CDS1, TAM41); EC 2.7.7.41
7. CDP-DG(14:0/15:1(11Z)) + Glycerol 3-phosphate => Cytidine monophosphate + PGP(16:0/16:0) + Hydrogen Ion; enzyme: CDP-diacylglycerol--glycerol-3-phosphate 3-phosphatidyltransferase (PGS1); EC 2.7.8.5
8. Water + PGP(16:0/16:0) => PG(16:0/16:0) + Phosphate; enzyme: Phosphatidylglycerophosphatase GEP4, mitochondrial (GEP4); EC 3.1.3.27
9. CDP-DG(15:1(11Z)/18:0) + PG(16:0/16:0) => Cytidine monophosphate + Hydrogen Ion + CL(14:0/15:1(11Z)/15:1(11Z)/18:0); enzyme: Cardiolipin synthase (CMP-forming) (CRD1); EC 2.7.8.41
10. CL(14:0/15:1(11Z)/15:1(11Z)/18:0) => CL(14:0/15:1(11Z)/15:1(11Z)/18:0) (the change is not specified)
11. CL(14:0/15:1(11Z)/15:1(11Z)/18:0) => 1-MLCL(0:0/16:0/16:0/16:0); enzyme: lipase Cldp1 (CENPK1137D_3078)
12. 1-MLCL(0:0/16:0/16:0/16:0) => 2-MLCL(16:0/16:0/16:0/0:0)
13. 2-MLCL(16:0/16:0/16:0/0:0) => 2-MLCL(16:0/16:0/16:0/0:0) (the change is not specified)
14. 2-MLCL(16:0/16:0/16:0/0:0) => CL(14:0/15:1(11Z)/15:1(11Z)/18:0); enzyme: transacylase Taz1p (CENPK1137D_1833)

## Proteins
Glycerol-3-phosphate O-acyltransferase 2 (GPT2, P36148); Glycerol-3-phosphate O-acyltransferase 1 (SCT1, P32784); acyl-CoA:lyso-phospholipid acyltransferase (ALE1, Q08548); Probable 1-acyl-sn-glycerol-3-phosphate acyltransferase (SLC1, P33333); Lipase 4 (TGL4, P36165); Lysophosphatidic acid:oleoyl-CoA acyltransferase 1 (LOA1, Q06508); Lipase 5 (TGL5, Q12043); CDP-diacylglycerol--glycerol-3-phosphate 3-phosphatidyltransferase (PGS1, P25578); Phosphatidate cytidylyltransferase, mitochondrial (TAM41, P53230); Phosphatidylglycerophosphatase GEP4, mitochondrial (GEP4, P38812); Protein UPS1, mitochondrial (UPS1, Q05776); Mitochondrial distribution and morphology protein 34 (MDM34, P53083); Phosphatidate cytidylyltransferase (CDS1, P38221); Mitochondrial distribution and morphology protein 35 (MDM35, O60200); Maintenance of mitochondrial morphology protein 1 (MMM1, P41800); Mitochondrial distribution and morphology protein 10 (MDM10, P18409); Mitochondrial distribution and morphology protein 12 (MDM12, Q92328); Cardiolipin synthase (CMP-forming) (CRD1, Q07560); lipase Cldp1 (CENPK1137D_3078, N1P9W4); transacylase Taz1p (CENPK1137D_1833, N1NWI7)

## Metabolites
(2E)-Hexadecenoyl-CoA; 1-MLCL(0:0/16:0/16:0/16:0); 1-palmitoylglycerol 3-phosphate; 2-MLCL(16:0/16:0/16:0/0:0); CDP-DG(14:0/15:1(11Z)); CDP-DG(15:1(11Z)/18:0); CL(14:0/15:1(11Z)/15:1(11Z)/18:0); Coenzyme A; Cytidine monophosphate; Cytidine triphosphate; Glycerol 3-phosphate; Glycerone phosphate; Hydrogen Ion; NADP; NADPH; PA(14:0/15:1(11Z)); PG(16:0/16:0); PGP(16:0/16:0); Palmityl-CoA; Phosphate; Pyrophosphate; Water

## References
PMID 8196651, PMID 7961476, PMID 15210723, PMID 7476212, PMID 8789261, PMID 9169874, PMID 11544256, PMID 8196765, PMID 24374639, PMID 7608137, PMID 1332308, PMID 8972579, PMID 8203164